NT5007 (franciscozorrilla/melanie_screen_GEMs): Transport
Organism: an organism or community that the file does not name
109 reactions and 94 genes.
The model file names no subsystems; reactions are grouped by the subsystem or pathway that their identifiers have in BiGG, VMH, KEGG or MetaCyc, so a group may be only a fragment of its pathway.

- H+ [extracellular space] + 2 Hydroxymethyl phenol [extracellular space] <=> H+ [cytosol] + 2 Hydroxymethyl phenol [cytosol]. 2  hydroxymethyl phenol transport inout via proton symport, no gene assigned.
- 3'-AMP [extracellular space] + H+ [extracellular space] <=> H+ [cytosol] + 3'-AMP [cytosol]. 3  AMP transport inout via proton symport, no gene assigned.
- 3'-cmp [extracellular space] + H+ [extracellular space] <=> H+ [cytosol] + 3'-cmp [cytosol]. 3  CMP transport in via proton symport, no gene assigned.
- 3'-GMP [extracellular space] + H+ [extracellular space] <=> H+ [cytosol] + 3'-GMP [cytosol]. Guanosine 3  phsophate transport inout via proton symport, no gene assigned.
- 3'-UMP [extracellular space] + H+ [extracellular space] <=> H+ [cytosol] + 3'-UMP [cytosol]. 3  UMP transport in via proton symport, no gene assigned.
- L Arabinitol [extracellular space] <=> L Arabinitol [cytosol]. L arabinitol transport via passive diffusion, no gene assigned.
- Phosphoenolpyruvate [cytosol] + N-Acetyl-D-glucosamine [extracellular space] => N-Acetyl-D-glucosamine 6-phosphate [cytosol] + Pyruvate [cytosol]. N-Acetyl-D-glucosamine transport via PEP:Pyr PTS, encoded by NZ_WBOA01000001_1_194 and NZ_WBOA01000001_1_195.
- ATP [cytosol] + H2O [cytosol] + L-Alanine [extracellular space] => ADP [cytosol] + L-Alanine [cytosol] + H+ [cytosol] + Phosphate [cytosol]. L-alanine transport via ABC system, encoded by NZ_WBOA01000001_1_1.
- ATP [cytosol] + H2O [cytosol] + L-Arabinose [extracellular space] => ADP [cytosol] + L-Arabinose [cytosol] + H+ [cytosol] + Phosphate [cytosol]. L-arabinose transport via ABC system (EC 3.6.3.17), encoded by NZ_WBOA01000004_1_31 and NZ_WBOA01000004_1_32.
- L-Arabinose [extracellular space] + H+ [extracellular space] <=> L-Arabinose [cytosol] + H+ [cytosol]. L-arabinose transport via proton symport, encoded by NZ_WBOA01000002_1_419 or NZ_WBOA01000002_1_60.
- Phosphoenolpyruvate [cytosol] + Arbutin [extracellular space] => Arbutin 6-phosphate [cytosol] + Pyruvate [cytosol]. Arbutin transport via PEPPyr PTS, encoded by NZ_WBOA01000001_1_194 and NZ_WBOA01000001_1_195 and NZ_WBOA01000003_1_41.
- ATP [cytosol] + H2O [cytosol] + L-Aspartate [extracellular space] => ADP [cytosol] + L-Aspartate [cytosol] + H+ [cytosol] + Phosphate [cytosol]. L-aspartate transport via ABC system (EC 3.6.3.21), encoded by NZ_WBOA01000004_1_7.
- ATP [cytosol] + Calcium [cytosol] + H2O [cytosol] => ADP [cytosol] + H+ [cytosol] + Phosphate [cytosol] + Calcium [extracellular space]. Calcium efflux  via ABC system (EC 3.6.3, 3.6.3.8), encoded by NZ_WBOA01000001_1_32.
- ATP [cytosol] + Cadmium [cytosol] + H2O [cytosol] => ADP [cytosol] + H+ [cytosol] + Phosphate [cytosol] + Cadmium [extracellular space]. Cadmium transport out via ABC system (EC 3.6.3.46), encoded by NZ_WBOA01000001_1_573.
- Cadmium [cytosol] + H+ [extracellular space] + Potassium [extracellular space] => H+ [cytosol] + Potassium [cytosol] + Cadmium [extracellular space]. Cadminum transport out via antiport, encoded by NZ_WBOA01000002_1_81.
- ATP [cytosol] + H2O [cytosol] + Cellobiose [extracellular space] => ADP [cytosol] + H+ [cytosol] + Phosphate [cytosol] + Cellobiose [cytosol]. Cellobiose transport via ATP transporter, encoded by NZ_WBOA01000001_1_818 and NZ_WBOA01000004_1_7.
- Phosphoenolpyruvate [cytosol] + Cellobiose [extracellular space] => Pyruvate [periplasm] + 6pgg c [cytosol]. Cellobiose transport via PEP:Pyr PTS, encoded by NZ_WBOA01000002_1_495.
- ATP [cytosol] + H2O [cytosol] + Choline [extracellular space] => ADP [cytosol] + Choline [cytosol] + H+ [cytosol] + Phosphate [cytosol]. Choline transport via ABC system, encoded by NZ_WBOA01000001_1_909 or (NZ_WBOA01000001_1_908 and NZ_WBOA01000001_1_909).
- ATP [cytosol] + H2O [cytosol] + Co2+ [extracellular space] => ADP [cytosol] + Co2+ [cytosol] + H+ [cytosol] + Phosphate [cytosol]. Cobalt transport via ABC system, encoded by NZ_WBOA01000002_1_335 or (NZ_WBOA01000001_1_58 and NZ_WBOA01000001_1_59) or (NZ_WBOA01000002_1_90 and NZ_WBOA01000002_1_91 and NZ_WBOA01000002_1_92).
- CoA [extracellular space] <=> CoA [cytosol]. COAt, no gene assigned.
- ATP [cytosol] + H2O [cytosol] + L-Carnitine [extracellular space] => ADP [cytosol] + L-Carnitine [cytosol] + H+ [cytosol] + Phosphate [cytosol]. L-carnitine transport via ABC system, encoded by NZ_WBOA01000001_1_909 or (NZ_WBOA01000001_1_908 and NZ_WBOA01000001_1_909).
- ATP [cytosol] + H2O [cytosol] + L-Cystathionine [extracellular space] => ADP [cytosol] + L-Cystathionine [cytosol] + H+ [cytosol] + Phosphate [cytosol]. L cystine transport via ABC system, no gene assigned.
- D-Alanine [extracellular space] + H+ [extracellular space] <=> D-Alanine [cytosol] + H+ [cytosol]. D-alanine transport via proton symport, encoded by NZ_WBOA01000001_1_1 or NZ_WBOA01000002_1_303 or NZ_WBOA01000003_1_6.
- Dodecanoate (n-C12:0) [periplasm] + H+ [periplasm] => Dodecanoate (n-C12:0) [cytosol] + H+ [cytosol]. Dodecanoate transport via proton symport, no gene assigned.
- H+ [extracellular space] + Dextrin [extracellular space] => H+ [cytosol] + Dextrin [cytosol]. Dextrin transport in via proton symport, no gene assigned.
- ATP [cytosol] + H2O [cytosol] + Cys-Gly [extracellular space] => ADP [cytosol] + Cys-Gly [cytosol] + H+ [cytosol] + Phosphate [cytosol]. Dipeptide transport via ABC system  cgly, encoded by NZ_WBOA01000001_1_772.
- H+ [extracellular space] + D-Serine [extracellular space] <=> H+ [cytosol] + D-Serine [cytosol]. D-serine transport via proton symport, encoded by NZ_WBOA01000001_1_1 or NZ_WBOA01000002_1_303 or NZ_WBOA01000003_1_6.
- ATP [cytosol] + H2O [cytosol] + Fe2+ [extracellular space] => ADP [cytosol] + Fe2+ [cytosol] + H+ [cytosol] + Phosphate [cytosol]. Iron (II) transport via ABC system, encoded by NZ_WBOA01000001_1_436 or NZ_WBOA01000003_1_20 or NZ_WBOA01000003_1_57 or NZ_WBOA01000003_1_98.
- ATP [cytosol] + H2O [cytosol] + Fe3+ [extracellular space] => ADP [cytosol] + Fe3+ [cytosol] + H+ [cytosol] + Phosphate [cytosol]. Iron (III) transport via ABC system (EC 3.6.3.30), encoded by NZ_WBOA01000001_1_728 or NZ_WBOA01000003_1_20.
- H+ [extracellular space] + Folate [extracellular space] <=> H+ [cytosol] + Folate [cytosol]. Folate transport via proton simport, no gene assigned.
- Phosphoenolpyruvate [cytosol] + D-Fructose [extracellular space] => D-Fructose 1-phosphate [cytosol] + Pyruvate [cytosol]. D-fructose transport via PEP:Pyr PTS, encoded by NZ_WBOA01000003_1_70 or (NZ_WBOA01000001_1_194 and NZ_WBOA01000001_1_195 and NZ_WBOA01000003_1_70) or (NZ_WBOA01000001_1_1032 and NZ_WBOA01000001_1_194 and NZ_WBOA01000001_1_195 and NZ_WBOA01000002_1_289).
- D-Galactose [extracellular space] + H+ [extracellular space] => D-Galactose [cytosol] + H+ [cytosol]. D galactose transport in via proton symport, encoded by NZ_WBOA01000002_1_419.
- Phosphoenolpyruvate [cytosol] + D-Glucosamine [extracellular space] => D-Glucosamine 6-phosphate [cytosol] + Pyruvate [cytosol]. D-glucosamine transport via PEP:Pyr PTS, encoded by (NZ_WBOA01000001_1_194 and NZ_WBOA01000001_1_195) or (NZ_WBOA01000003_1_1 and NZ_WBOA01000003_1_2 and NZ_WBOA01000003_1_3).
- ATP [cytosol] + H2O [cytosol] + Gamma-butyrobetaine [extracellular space] => ADP [cytosol] + Gamma-butyrobetaine [cytosol] + H+ [cytosol] + Phosphate [cytosol]. Gamma butyrobetaine transport in via ABC system, encoded by NZ_WBOA01000001_1_909.
- ATP [cytosol] + H2O [cytosol] + D-Glucose [extracellular space] => ADP [cytosol] + D-Glucose [cytosol] + H+ [cytosol] + Phosphate [cytosol]. D-glucose transport via ABC system (EC 3.6.3.17), encoded by NZ_WBOA01000004_1_30.
- H+ [extracellular space] + D Gluconate [extracellular space] => H+ [cytosol] + D Gluconate [cytosol]. D gluconate transport via proton symport, no gene assigned.
- D-Gluconate [extracellular space] + H+ [extracellular space] <=> D-Gluconate [cytosol] + H+ [cytosol]. D-gluconate transport via proton symport, reversible, no gene assigned.
- Phosphoenolpyruvate [cytosol] + D-Glucose [extracellular space] => D-Glucose 6-phosphate [cytosol] + Pyruvate [cytosol]. D-glucose transport via PEP:Pyr PTS, encoded by NZ_WBOA01000003_1_106 or (NZ_WBOA01000001_1_194 and NZ_WBOA01000001_1_195 and NZ_WBOA01000003_1_106) or (NZ_WBOA01000003_1_1 and NZ_WBOA01000003_1_2 and NZ_WBOA01000003_1_3).
- ATP [cytosol] + H2O [cytosol] + L-Glutamine [extracellular space] => ADP [cytosol] + L-Glutamine [cytosol] + H+ [cytosol] + Phosphate [cytosol]. L-glutamine transport via ABC system (EC 3.6.3.21), encoded by NZ_WBOA01000002_1_52 or (NZ_WBOA01000001_1_1017 and NZ_WBOA01000001_1_1018 and NZ_WBOA01000001_1_1020 and NZ_WBOA01000001_1_1021).
- ATP [cytosol] + H2O [cytosol] + L-Glutamate [extracellular space] => ADP [cytosol] + L-Glutamate [cytosol] + H+ [cytosol] + Phosphate [cytosol]. L-glutamate transport via ABC system (EC 3.6.3.21), encoded by NZ_WBOA01000004_1_7 or (NZ_WBOA01000001_1_1003 and NZ_WBOA01000001_1_1004).
- L-Glutamate [extracellular space] + Sodium [extracellular space] => L-Glutamate [cytosol] + Sodium [cytosol]. Na+/glutamate symport, encoded by NZ_WBOA01000004_1_12.
- ATP [cytosol] + H2O [cytosol] + Glycine [periplasm] => ADP [cytosol] + Glycine [cytosol] + H+ [cytosol] + Phosphate [cytosol]. Glycine transport via ABC system, encoded by NZ_WBOA01000001_1_446 or NZ_WBOA01000002_1_52.
- ATP [cytosol] + H2O [cytosol] + Glycine betaine [extracellular space] => ADP [cytosol] + Glycine betaine [cytosol] + H+ [cytosol] + Phosphate [cytosol]. Glycine betaine transport via ABC system, encoded by NZ_WBOA01000001_1_909 or (NZ_WBOA01000001_1_908 and NZ_WBOA01000001_1_909).
- Glycine betaine [extracellular space] + H+ [extracellular space] <=> Glycine betaine [cytosol] + H+ [cytosol]. Glycine betaine transport via proton symport, reversible, no gene assigned.
- ATP [cytosol] + H2O [cytosol] + Glycerol 3-phosphate [extracellular space] => ADP [cytosol] + Glycerol 3-phosphate [cytosol] + H+ [cytosol] + Phosphate [cytosol]. Sn-Glycerol 3-phosphate transport via ABC system (EC 3.6.3.20), encoded by NZ_WBOA01000004_1_32 or (NZ_WBOA01000002_1_186 and NZ_WBOA01000002_1_189) or (NZ_WBOA01000002_1_458 and NZ_WBOA01000004_1_32).
- H+ [periplasm] + Hexadecanoate (n-C16:0) [periplasm] => H+ [cytosol] + Hexadecanoate (n-C16:0) [cytosol]. Hexadecanoate transport via proton symport, no gene assigned.
- ATP [cytosol] + H2O [cytosol] + L-Histidine [extracellular space] => ADP [cytosol] + H+ [cytosol] + L-Histidine [cytosol] + Phosphate [cytosol]. L-histidine transport via ABC system (EC 3.6.3.21), encoded by NZ_WBOA01000004_1_7.
- H+ [extracellular space] + 4-Hydroxyphenylacetate [extracellular space] <=> H+ [cytosol] + 4-Hydroxyphenylacetate [cytosol]. Ydroxyphenylacetate transport in via proton symporter, no gene assigned.
- H+ [extracellular space] + Hydroquinone [extracellular space] <=> H+ [cytosol] + Hydroquinone [cytosol]. Hydroquinone transport inout via proton symport, no gene assigned.
- H+ [extracellular space] + L-Isoleucine [extracellular space] <=> H+ [cytosol] + L-Isoleucine [cytosol]. L isoleucine reversible transport via proton symport, encoded by NZ_WBOA01000001_1_601.
- ATP [cytosol] + H2O [cytosol] + Myo-Inositol [extracellular space] => ADP [cytosol] + H+ [cytosol] + Myo-Inositol [cytosol] + Phosphate [cytosol]. Inositol transport in via ABC transport, encoded by NZ_WBOA01000004_1_30.
- H+ [extracellular space] + Myo-Inositol [extracellular space] <=> H+ [cytosol] + Myo-Inositol [cytosol]. Inositol transport in via proton symport, encoded by NZ_WBOA01000002_1_419.
- Phosphoenolpyruvate [cytosol] + Lactose [extracellular space] => Pyruvate [cytosol] + Lactose-6-phosphate [cytosol]. Lactose transport via PEP:Pyr PTS, encoded by NZ_WBOA01000002_1_67 and NZ_WBOA01000002_1_68.
- ATP [cytosol] + H2O [cytosol] + Lactose [extracellular space] => ADP [cytosol] + H+ [cytosol] + Lactose [cytosol] + Phosphate [cytosol]. Lactose transport via ABC system (import), encoded by NZ_WBOA01000004_1_32.
- H+ [extracellular space] + L-Leucine [extracellular space] <=> H+ [cytosol] + L-Leucine [cytosol]. L leucine reversible transport via proton symport, encoded by NZ_WBOA01000001_1_601.
- ATP [cytosol] + H2O [cytosol] + Maltose [extracellular space] => ADP [cytosol] + H+ [cytosol] + Maltose [cytosol] + Phosphate [cytosol]. Maltose transport via ABC system (EC 3.6.3.19), encoded by NZ_WBOA01000002_1_187 or NZ_WBOA01000004_1_30 or (NZ_WBOA01000001_1_615 and NZ_WBOA01000002_1_188) or (NZ_WBOA01000002_1_186 and NZ_WBOA01000002_1_187) or (NZ_WBOA01000002_1_186 and NZ_WBOA01000002_1_189).
- ATP [cytosol] + H2O [cytosol] + Maltoheptaose [extracellular space] => ADP [cytosol] + H+ [cytosol] + Maltoheptaose [cytosol] + Phosphate [cytosol]. MALTHPabc, encoded by NZ_WBOA01000004_1_30.
- ATP [cytosol] + H2O [cytosol] + Maltohexaose [extracellular space] => ADP [cytosol] + H+ [cytosol] + Maltohexaose [cytosol] + Phosphate [cytosol]. Maltohexaose transport via ABC system, encoded by NZ_WBOA01000001_1_615 and NZ_WBOA01000002_1_188.
- Phosphoenolpyruvate [cytosol] + Maltose [extracellular space] => Maltose 6'-phosphate [cytosol] + Pyruvate [cytosol]. Maltose transport via PEP:Pyr PTS, encoded by NZ_WBOA01000001_1_194 and NZ_WBOA01000001_1_195.
- ATP [cytosol] + H2O [cytosol] + Maltotriose [extracellular space] => ADP [cytosol] + H+ [cytosol] + Maltotriose [cytosol] + Phosphate [cytosol]. Maltotriose transport via ABC system (EC 3.6.3), encoded by NZ_WBOA01000001_1_615 and NZ_WBOA01000002_1_188.
- Phosphoenolpyruvate [cytosol] + D-Mannose [extracellular space] => D-Mannose 6-phosphate [cytosol] + Pyruvate [cytosol]. D-mannose transport via PEP:Pyr PTS, encoded by (NZ_WBOA01000001_1_194 and NZ_WBOA01000001_1_195 and NZ_WBOA01000002_1_255) or (NZ_WBOA01000003_1_1 and NZ_WBOA01000003_1_2 and NZ_WBOA01000003_1_3).
- ATP [cytosol] + H2O [cytosol] + L-Methionine [extracellular space] => ADP [cytosol] + H+ [cytosol] + L-Methionine [cytosol] + Phosphate [cytosol]. L-methionine transport via ABC system, encoded by NZ_WBOA01000002_1_321 or (NZ_WBOA01000001_1_702 and NZ_WBOA01000001_1_703) or (NZ_WBOA01000001_1_702 and NZ_WBOA01000001_1_703 and NZ_WBOA01000001_1_704).
- ATP [cytosol] + H2O [cytosol] + L Methionine S oxide [extracellular space] => ADP [cytosol] + H+ [cytosol] + Phosphate [cytosol] + L Methionine S oxide [cytosol]. L methionine S oxide transport via ABC system, encoded by NZ_WBOA01000002_1_321 or (NZ_WBOA01000001_1_702 and NZ_WBOA01000001_1_703).
- ATP [cytosol] + H2O [cytosol] + L methionine R oxide [extracellular space] => ADP [cytosol] + H+ [cytosol] + Phosphate [cytosol] + L methionine R oxide [cytosol]. L methionine R oxide transport via ABC system, encoded by NZ_WBOA01000002_1_321 or (NZ_WBOA01000001_1_702 and NZ_WBOA01000001_1_703).
- ATP [cytosol] + H2O [cytosol] + Magnesium [extracellular space] => ADP [cytosol] + H+ [cytosol] + Magnesium [cytosol] + Phosphate [cytosol]. Magnesium transport via ABC system (EC 3.6.3.2), encoded by NZ_WBOA01000001_1_696 or NZ_WBOA01000002_1_394.
- Magnesium [extracellular space] => Magnesium [cytosol]. Magnesium transport in/out via permease (no H+), encoded by NZ_WBOA01000002_1_375.
- ATP [cytosol] + H2O [cytosol] + Mn2+ [extracellular space] => ADP [cytosol] + H+ [cytosol] + Mn2+ [cytosol] + Phosphate [cytosol]. Manganese transport via ABC system (EC 3.6.3.35), encoded by NZ_WBOA01000001_1_615 or NZ_WBOA01000001_1_728 or NZ_WBOA01000003_1_74 or (NZ_WBOA01000003_1_75 and NZ_WBOA01000003_1_76).
- Phosphoenolpyruvate [cytosol] + D-Mannitol [extracellular space] => D-Mannitol 1-phosphate [cytosol] + Pyruvate [cytosol]. Mannitol transport via PEP:Pyr PTS, encoded by NZ_WBOA01000001_1_194 and NZ_WBOA01000001_1_195.
- ATP [cytosol] + H2O [cytosol] + Molybdate [extracellular space] => ADP [cytosol] + H+ [cytosol] + Molybdate [cytosol] + Phosphate [cytosol]. Molybdate transport via ABC system (EC 3.6.3.29), encoded by NZ_WBOA01000002_1_148.
- ATP [cytosol] + H2O [cytosol] + Methanesulfonate [extracellular space] => ADP [cytosol] + H+ [cytosol] + Methanesulfonate [cytosol] + Phosphate [cytosol]. Methanesulfonate transport via ABC system, encoded by NZ_WBOA01000001_1_446.
- Sodium [cytosol] + 2 H+ [extracellular space] => 2 H+ [cytosol] + Sodium [extracellular space]. Sodium proton antiporter (H:NA is 2), encoded by NZ_WBOA01000002_1_297 or NZ_WBOA01000002_1_478.
- H+ [periplasm] + Octadecanoate (n-C18:0) [periplasm] => H+ [cytosol] + Octadecanoate (n-C18:0) [cytosol]. Octadecanoate transport via proton symport, no gene assigned.
- H+ [periplasm] + Octadecenoate (n-C18:1) [periplasm] => H+ [cytosol] + Octadecenoate (n-C18:1) [cytosol]. Octadecenoate transport via proton symport, no gene assigned.
- Phthiocerol dimycocerosate A (Mtb) [cytosol] => Phthiocerol dimycocerosate A (Mtb) [extracellular space]. Pdima translocase, no gene assigned.
- H+ [extracellular space] + L-Phenylalanine [extracellular space] <=> H+ [cytosol] + L-Phenylalanine [cytosol]. L phenylalanine reversible transport via proton symport, no gene assigned.
- ATP [cytosol] + H2O [cytosol] + Phosphate [extracellular space] => ADP [cytosol] + H+ [cytosol] + 2 Phosphate [cytosol]. Phosphate transport via ABC system (EC 3.6.3.27), encoded by NZ_WBOA01000001_1_997 or (NZ_WBOA01000001_1_1000 and NZ_WBOA01000001_1_1001 and NZ_WBOA01000001_1_997 and NZ_WBOA01000001_1_999).
- ATP [cytosol] + H2O [cytosol] + L-Proline [extracellular space] => ADP [cytosol] + H+ [cytosol] + Phosphate [cytosol] + L-Proline [cytosol]. L-proline transport via ABC system, encoded by NZ_WBOA01000001_1_593 or NZ_WBOA01000001_1_909 or (NZ_WBOA01000001_1_908 and NZ_WBOA01000001_1_909).
- ATP [cytosol] + H2O [cytosol] + Putrescine [extracellular space] => ADP [cytosol] + H+ [cytosol] + Phosphate [cytosol] + Putrescine [cytosol]. Putrescine transport via ABC system (EC 3.6.3.31), encoded by NZ_WBOA01000001_1_615 or NZ_WBOA01000002_1_464.
- Putrescine [cytosol] + Agmatine [periplasm] <=> Agmatine [cytosol] + Putrescine [periplasm]. Agmatine/putrescine antiporter (periplasm), encoded by NZ_WBOA01000002_1_160.
- H+ [extracellular space] + Raffinose [extracellular space] => H+ [cytosol] + Raffinose [cytosol]. Raffinose transport in via proton symport, no gene assigned.
- H+ [extracellular space] + Riboflavin [extracellular space] => H+ [cytosol] + Riboflavin [cytosol]. Riboflavin transport in via proton symport, encoded by NZ_WBOA01000001_1_657.
- Phosphoenolpyruvate [cytosol] + Salicin [extracellular space] => Pyruvate [cytosol] + Salicin 6-phosphate [cytosol]. Salicin transport via PEP:Pyr PTS, encoded by NZ_WBOA01000001_1_194 and NZ_WBOA01000001_1_195 and NZ_WBOA01000003_1_41.
- ATP [cytosol] + H2O [cytosol] + L-Serine [periplasm] => ADP [cytosol] + H+ [cytosol] + Phosphate [cytosol] + L-Serine [cytosol]. L-serine transport via ABC system (periplasm), encoded by NZ_WBOA01000001_1_446.
- H+ [extracellular space] + L-Serine [extracellular space] <=> H+ [cytosol] + L-Serine [cytosol]. L serine reversible transport via proton symport, encoded by NZ_WBOA01000002_1_303 or NZ_WBOA01000003_1_6.
- H+ [extracellular space] + Shikimate [extracellular space] <=> H+ [cytosol] + Shikimate [cytosol]. SKMt2, no gene assigned.
- ATP [cytosol] + H2O [cytosol] + Spermidine [extracellular space] => ADP [cytosol] + H+ [cytosol] + Phosphate [cytosol] + Spermidine [cytosol]. Spermidine transport via ABC system (EC 3.6.3.31), encoded by NZ_WBOA01000001_1_615 or NZ_WBOA01000002_1_464 or (NZ_WBOA01000001_1_263 and NZ_WBOA01000001_1_264 and NZ_WBOA01000001_1_265 and NZ_WBOA01000001_1_266).
- Sulfur [extracellular space] <=> Sulfur [cytosol]. Sulfur diffusion, spontaneous (no gene).
- Phosphoenolpyruvate [cytosol] + Sucrose [extracellular space] => Pyruvate [cytosol] + Sucrose 6-phosphate [cytosol]. Sucrose transport via PEP:Pyr PTS, encoded by NZ_WBOA01000003_1_18 or (NZ_WBOA01000001_1_194 and NZ_WBOA01000001_1_195) or (NZ_WBOA01000001_1_194 and NZ_WBOA01000001_1_195 and NZ_WBOA01000002_1_13).
- ATP [cytosol] + H2O [cytosol] + Sucrose [periplasm] => ADP [cytosol] + H+ [cytosol] + Phosphate [cytosol] + Sucrose [cytosol]. Sucrose ABC transporter (periplasm), encoded by NZ_WBOA01000004_1_30.
- ATP [cytosol] + H2O [cytosol] + Sulfate [extracellular space] => ADP [cytosol] + H+ [cytosol] + Phosphate [cytosol] + Sulfate [cytosol]. Sulfate transport via ABC system (EC 3.6.3.25), encoded by NZ_WBOA01000001_1_615 or NZ_WBOA01000002_1_148.
- H+ [extracellular space] + Thymine [extracellular space] <=> H+ [cytosol] + Thymine [cytosol]. Thymine transport inout via proton symport, no gene assigned.
- ATP [cytosol] + H2O [cytosol] + Trehalose [extracellular space] => ADP [cytosol] + H+ [cytosol] + Phosphate [cytosol] + Trehalose [cytosol]. Trehalose  transport via ABC system, encoded by NZ_WBOA01000004_1_30.
- Phosphoenolpyruvate [cytosol] + Trehalose [extracellular space] => Pyruvate [cytosol] + Alpha,alpha'-Trehalose 6-phosphate [cytosol]. Trehalose transport via PEP:Pyr PTS (EC 2.7.1.69), encoded by NZ_WBOA01000001_1_194 and NZ_WBOA01000001_1_195 and NZ_WBOA01000002_1_13.
- H+ [extracellular space] + L-Tryptophan [extracellular space] <=> H+ [cytosol] + L-Tryptophan [cytosol]. L tryptophan reversible transport via proton symport, no gene assigned.
- ATP [cytosol] + H2O [cytosol] + Thiosulfate [extracellular space] => ADP [cytosol] + H+ [cytosol] + Phosphate [cytosol] + Thiosulfate [cytosol]. Thiosulfate transport via ABC system (EC 3.6.3.25), encoded by NZ_WBOA01000001_1_615 or NZ_WBOA01000002_1_148.
- H+ [periplasm] + Tetradecanoate (n-C14:0) [periplasm] => H+ [cytosol] + Tetradecanoate (n-C14:0) [cytosol]. Tetradecanoate transport via proton symport, no gene assigned.
- H+ [extracellular space] + L-Tyrosine [extracellular space] <=> H+ [cytosol] + L-Tyrosine [cytosol]. L tyrosine reversible transport via proton symport, no gene assigned.
- H+ [extracellular space] + Uracil [extracellular space] => H+ [cytosol] + Uracil [cytosol]. Uracil transport in via proton symport, encoded by NZ_WBOA01000001_1_1059.
- H+ [extracellular space] + Urate [extracellular space] <=> H+ [cytosol] + Urate [cytosol]. Urate permease, encoded by NZ_WBOA01000002_1_179.
- H+ [extracellular space] + L-Valine [extracellular space] <=> H+ [cytosol] + L-Valine [cytosol]. L valine reversible transport via proton symport, encoded by NZ_WBOA01000001_1_601.
- H+ [extracellular space] + Xanthine [extracellular space] => H+ [cytosol] + Xanthine [cytosol]. Xanthine transport in via proton symport, encoded by NZ_WBOA01000002_1_179.
- ATP [cytosol] + H2O [cytosol] + R Acetoin [extracellular space] => ADP [cytosol] + H+ [cytosol] + Phosphate [cytosol] + R Acetoin [cytosol]. Acetoin transport via ABC system, encoded by NZ_WBOA01000001_1_446 and NZ_WBOA01000003_1_100.
- ATP [cytosol] + H2O [cytosol] + R Acetoin [cytosol] => ADP [cytosol] + H+ [cytosol] + Phosphate [cytosol] + R Acetoin [extracellular space]. Acetoin efflux  via ABC system, encoded by NZ_WBOA01000001_1_446 and NZ_WBOA01000003_1_100.
- ATP [cytosol] + H2O [cytosol] + Cu2+ [extracellular space] => ADP [cytosol] + Cu2+ [cytosol] + H+ [cytosol] + Phosphate [cytosol]. Copper transport via ABC system (EC 3.6.3.4), no gene assigned.
- ATP [cytosol] + Cu2+ [cytosol] + H2O [cytosol] => ADP [cytosol] + H+ [cytosol] + Phosphate [cytosol] + Cu2+ [extracellular space]. Copper export via ATPase (EC 3.6.3.4), encoded by NZ_WBOA01000002_1_426.
- ATP [cytosol] + H2O [cytosol] + D-Ribose [extracellular space] => ADP [cytosol] + H+ [cytosol] + Phosphate [cytosol] + D-Ribose [cytosol]. D-ribose transport via ABC system (EC 3.6.3.17), encoded by NZ_WBOA01000001_1_446 or NZ_WBOA01000002_1_149 or NZ_WBOA01000003_1_83 or NZ_WBOA01000004_1_30 or (NZ_WBOA01000001_1_511 and NZ_WBOA01000001_1_512).
- ATP [cytosol] + H2O [cytosol] + D-Ribose [cytosol] => ADP [cytosol] + H+ [cytosol] + Phosphate [cytosol] + D-Ribose [extracellular space]. D ribose transport out via ABC system, encoded by NZ_WBOA01000002_1_149.
- Zinc [cytosol] + H+ [extracellular space] + Potassium [extracellular space] => H+ [cytosol] + Potassium [cytosol] + Zinc [extracellular space]. Zinc transport out via antiport, encoded by NZ_WBOA01000002_1_81.
- ATP [cytosol] + H2O [cytosol] + Zinc [extracellular space] => ADP [cytosol] + H+ [cytosol] + Phosphate [cytosol] + Zinc [cytosol]. Zinc transport via ABC system (EC 3.6.3.5), encoded by NZ_WBOA01000001_1_514 or NZ_WBOA01000001_1_615 or NZ_WBOA01000003_1_74 or NZ_WBOA01000003_1_75 or (NZ_WBOA01000001_1_276 and NZ_WBOA01000003_1_75) or (NZ_WBOA01000003_1_75 and NZ_WBOA01000003_1_76).

Genes: NZ_WBOA01000001_1_194, NZ_WBOA01000001_1_195, NZ_WBOA01000001_1_446, NZ_WBOA01000003_1_100, NZ_WBOA01000002_1_160, NZ_WBOA01000001_1_1, NZ_WBOA01000004_1_31, NZ_WBOA01000004_1_32, NZ_WBOA01000002_1_419, NZ_WBOA01000002_1_60, NZ_WBOA01000003_1_41, NZ_WBOA01000004_1_7, NZ_WBOA01000001_1_32, NZ_WBOA01000001_1_573, NZ_WBOA01000002_1_81, NZ_WBOA01000001_1_818, NZ_WBOA01000002_1_495, NZ_WBOA01000001_1_909, NZ_WBOA01000001_1_908, NZ_WBOA01000002_1_335, NZ_WBOA01000001_1_58, NZ_WBOA01000001_1_59, NZ_WBOA01000002_1_90, NZ_WBOA01000002_1_91, NZ_WBOA01000002_1_92, NZ_WBOA01000002_1_426, NZ_WBOA01000002_1_303, NZ_WBOA01000003_1_6, NZ_WBOA01000001_1_772, NZ_WBOA01000001_1_436, NZ_WBOA01000003_1_20, NZ_WBOA01000003_1_57, NZ_WBOA01000003_1_98, NZ_WBOA01000001_1_728, NZ_WBOA01000003_1_70, NZ_WBOA01000001_1_1032, NZ_WBOA01000002_1_289, NZ_WBOA01000003_1_1, NZ_WBOA01000003_1_2, NZ_WBOA01000003_1_3, NZ_WBOA01000004_1_30, NZ_WBOA01000003_1_106, NZ_WBOA01000002_1_52, NZ_WBOA01000001_1_1017, NZ_WBOA01000001_1_1018, NZ_WBOA01000001_1_1020, NZ_WBOA01000001_1_1021, NZ_WBOA01000001_1_1003, NZ_WBOA01000001_1_1004, NZ_WBOA01000004_1_12, NZ_WBOA01000002_1_186, NZ_WBOA01000002_1_189, NZ_WBOA01000002_1_458, NZ_WBOA01000001_1_601, NZ_WBOA01000002_1_67, NZ_WBOA01000002_1_68, NZ_WBOA01000002_1_187, NZ_WBOA01000001_1_615, NZ_WBOA01000002_1_188, NZ_WBOA01000002_1_255, NZ_WBOA01000002_1_321, NZ_WBOA01000001_1_702, NZ_WBOA01000001_1_703, NZ_WBOA01000001_1_704, NZ_WBOA01000001_1_696, NZ_WBOA01000002_1_394, NZ_WBOA01000002_1_375, NZ_WBOA01000003_1_74, NZ_WBOA01000003_1_75, NZ_WBOA01000003_1_76, NZ_WBOA01000002_1_148, NZ_WBOA01000002_1_297, NZ_WBOA01000002_1_478, NZ_WBOA01000001_1_997, NZ_WBOA01000001_1_1000, NZ_WBOA01000001_1_1001, NZ_WBOA01000001_1_999, NZ_WBOA01000001_1_593, NZ_WBOA01000002_1_464, NZ_WBOA01000002_1_149, NZ_WBOA01000003_1_83, NZ_WBOA01000001_1_511, NZ_WBOA01000001_1_512, NZ_WBOA01000001_1_657, NZ_WBOA01000001_1_263, NZ_WBOA01000001_1_264, NZ_WBOA01000001_1_265, NZ_WBOA01000001_1_266, NZ_WBOA01000003_1_18, NZ_WBOA01000002_1_13, NZ_WBOA01000001_1_1059, NZ_WBOA01000002_1_179, NZ_WBOA01000001_1_514, NZ_WBOA01000001_1_276